One subsystem of AGORA2 Bacillus atrophaeus UCMB 5137, a genome-scale metabolic model of Bacillus atrophaeus UCMB 5137, version 2.01: 197 reactions and 122 genes.

1. Demand for ATP, Cytosolic
   ATP + H2O → ADP + H+ + phosphate  (cytosol)

2. DNA replication
   → DNA replication  (cytosol)
   Genes: unknown gene and D068_RS19430 and D068_RS19315 and WP_010788411.1 and unknown gene and (D068_RS06280 or topA [WP_010788600.1]) and D068_RS08980 and D068_RS07585 and D068_RS07590 and D068_RS09185 and D068_RS10380 and D068_RS19310 and D068_RS09190 and D068_RS01310 and (D068_RS19335 or WP_010790565.1) and D068_RS01315 and D068_RS06080 and D068_RS06195 and D068_RS13130 and D068_RS13005 and (WP_010789232.1 or D068_RS10210) and (D068_RS19220 or WP_003326616.1 or D068_RS16965 or ssbA [WP_003326057.1]) and (D068_RS19340 or WP_010790566.1)

3. Protein biosynthesis
   → Protein biosynthesis  (cytosol)
   Genes: D068_RS06470 and unknown gene and D068_RS19795 and D068_RS01350 and D068_RS19225 and D068_RS19765 and D068_RS10375 and D068_RS13195 and D068_RS19680 and D068_RS19395 and (D068_RS17365 or D068_RS12310) and D068_RS05765 and D068_RS19510 and D068_RS10305 and D068_RS12505 and (D068_RS02610 or D068_RS19685) and D068_RS19705 and D068_RS19635 and D068_RS19565 and D068_RS13675 and D068_RS19590 and D068_RS03875 and D068_RS13320 and D068_RS06215 and D068_RS19040 and D068_RS19790 and D068_RS19690 and D068_RS19675 and D068_RS08765 and D068_RS05940 and D068_RS19670 and D068_RS19630 and D068_RS10235 and D068_RS17495 and (D068_RS18025 or D068_RS12780) and D068_RS19750 and D068_RS19715 and D068_RS19595 and D068_RS10230 and D068_RS19305 and unknown gene and D068_RS13600 and D068_RS06240 and D068_RS19215 and D068_RS19620 and D068_RS19745 and D068_RS01340 and D068_RS12850 and D068_RS19555 and D068_RS19710 and D068_RS13895 and D068_RS13975 and D068_RS19655 and D068_RS13190 and D068_RS19500 and D068_RS19640 and unknown genes and D068_RS06565 and D068_RS19645 and D068_RS13145 and D068_RS19700 and D068_RS19650 and (D068_RS06090 or WP_010788572.1) and D068_RS19665 and (D068_RS19535 or D068_RS20300 or D068_RS09535) and D068_RS19695 and (D068_RS01345 or D068_RS13225) and D068_RS19755 and D068_RS19560 and D068_RS19660 and D068_RS13665 and D068_RS19615 and D068_RS13900 and D068_RS06135 and D068_RS19625 and D068_RS13325

4. RNA transcription
   → RNA transcription  (cytosol)
   Genes: D068_RS19760 and D068_RS19580 and unknown gene and D068_RS06235 and (rnpA [WP_003326040.1] or D068_RS19300) and (rncS [WP_010788584.1] or D068_RS06190) and (rpoD [WP_004429506.1] or D068_RS10205) and unknown gene and D068_RS08805 and D068_RS19575 and D068_RS06525 and D068_RS18965 and D068_RS18970

Boundary reactions, cytosol, leaves the system: 2-(Hydroxymethyl)phenol; 4-Hydroxy-benzyl alcohol; 5-deoxyribose; 5-Methylthio-D-ribose; Hydroquinone; Biotin; KDO(2)-lipid IV(A) with laurate; teichuronic acid (GlcA + GalNac, 45 repeating unit).

Boundary reactions, cytosol, both ways: 4,5-dihydroxy-2,3-pentanedione; Produced biomass; Peptidoglycan polymer (n-1 subunits).

Boundary reactions, extracellular space, both ways: meso-2,6-Diaminoheptanedioate; 2-Dehydro-3-deoxy-D-gluconate; 4-Aminobutanoate; 5-Aminosalicylic Acid (Mesalamine); 7-Aminoclonazepam; chenodeoxycholate; L-cysteate(1-); Acetate; N-Acetyl-5-Aminosalicylic Acid; N-acetyl-D-glucosamine; N-Acetylisoniazid; (R)-Acetoin; Adenosine; Adenosylcobalamin; 2-Oxoglutarate; D-alanine; L-alanyl-L-aspartate; L-alanyl-L-glutamine; L-alanyl-L-glutamate; L-alanylglycine; L-alanyl-L-histidine; L-alanyl-L-leucine; L-alanyl-L-threonine; 7-Amino Nitrozepam; L-arabinose; Arabinotriose; Arbutin; L-arginine; Arsenobetaine; L-asparagine; arsenite; arsenate; L-aspartate; (R)-3-hydroxybutyrate; Biotin; butanesulfonate; benzoate; Benzamide; calcium(2+); Cob(I)alamin; Cob(II)alamin; Cadmium; cellobiose; L-cysteinylglycine; Chloramphenicol; Choline; Cholate; Choline sulfate; Citrate; Chloride; Carbon dioxide; Co2+; L-Carnitine; chromate; cytosine; crotonobetaine; Cu2+; Cytidine; Clonazepam; 2-deoxyadenosine; deoxycholic acid; Deoxycytidine; Dextrin; Gemcitabine; 2,2-Difluorodeoxyuridine; glycochenodeoxycholate; Deoxyguanosine; Deoxyinosine; 2-deoxy-D-ribose; Deoxyuridine; Ethanolamine; ethanesulfonate; Fe3+; Ferrichrome; Folate; Formate; D-Fructose; Fumarate; D-Galactose; D-Galactarate; galactitol; D-Glucosamine; gamma-butyrobetaine; glycocholate; D-glucose; D-gluconate; D-glucarate(2-); L-glutamine; L-glutamate; Glycine; Glycyl-L-asparagine; Glycyl-L-aspartate; glycine betaine; Glycerol; Glycerol 3-phosphate; Gly-Cys; Glycyl-L-glutamine; Glycyl-L-glutamate; Glycylleucine; Glycyl-L-methionine; Glycylphenylalanine; Glycylproline; Glycyl-L-tyrosine; proton; Water; hexanesulfonate; Hg2+; Hypoxanthine; L-isoleucine; myo-inositol; Inosine; Isethionic acid; Isoniazid; potassium; L-lactate; Lactulose; Lactose; L-leucine; L-lysine; L-malate; Maltose; Maltohexaose; maltotriose; D-Mannose; mannotriose (beta-1,4); Melibiose; D-Methionine; L-methionine; L-methionyl-L-alanine; L-methionine-R-sulfoxide; L-Methionine Sulfoxide; magnesium; Mn2+; D-Mannitol; Molybdate; 3-(n-Morpholino)Propanesulfonic Acid; methanesulfonate; Sodium; Nitrosochloramphenicol; Ammonium; Nitrite; Nitrate; Nitrazepam, Benzalin, Neozepam; O2; octadecanoate (n-C18:0); Ornithine; oxalate(2-); Lead; Protoheme; hydrogenphosphate.

Boundary reactions, extracellular space, both ways: Diphosphate; L-proline; R406; R788 (Fostamatinib); D-ribose; Riboflavin; Salicin; D-glucitol; L-Sorbitol (iMM904); D-serine; L-serine; sulfate; starch, structure 1 (1,6-{7[1,4-Glc], 4[1,4-Glc]}); starch, structure 2 (1,6-{2[1,4-Glc], [1,4-Glc]}); Stachyose; Succinate; Sucrose; sulfoacetate; Taurine; taurocholate; taurochenodeoxycholate; Taurodeoxycholic acid; Thiamin; Thymidine; Trehalose; L-tryptophan; uracil; Uridine; L-valine; Xanthine; aldehydo-D-xylose; Zinc.

Genes: D068_RS19430, D068_RS19315, WP_010788411.1, D068_RS06280, topA, D068_RS08980, D068_RS07585, D068_RS07590, D068_RS09185, D068_RS10380, D068_RS19310, D068_RS09190, D068_RS01310, D068_RS19335, WP_010790565.1, D068_RS01315, D068_RS06080, D068_RS06195, D068_RS13130, D068_RS13005, WP_010789232.1, D068_RS10210, D068_RS19220, WP_003326616.1, D068_RS16965, ssbA, D068_RS19340, WP_010790566.1, D068_RS06470, D068_RS19795, D068_RS01350, D068_RS19225, D068_RS19765, D068_RS10375, D068_RS13195, D068_RS19680, D068_RS19395, D068_RS17365, D068_RS12310, D068_RS05765, D068_RS19510, D068_RS10305, D068_RS12505, D068_RS02610, D068_RS19685, D068_RS19705, D068_RS19635, D068_RS19565, D068_RS13675, D068_RS19590, D068_RS03875, D068_RS13320, D068_RS06215, D068_RS19040, D068_RS19790, D068_RS19690, D068_RS19675, D068_RS08765, D068_RS05940, D068_RS19670, D068_RS19630, D068_RS10235, D068_RS17495, D068_RS18025, D068_RS12780, D068_RS19750, D068_RS19715, D068_RS19595, D068_RS10230, D068_RS19305, D068_RS13600, D068_RS06240, D068_RS19215, D068_RS19620, D068_RS19745, D068_RS01340, D068_RS12850, D068_RS19555, D068_RS19710, D068_RS13895, D068_RS13975, D068_RS19655, D068_RS13190, D068_RS19500, D068_RS19640, D068_RS06565, D068_RS19645, D068_RS13145, D068_RS19700, D068_RS19650, D068_RS06090, WP_010788572.1, D068_RS19665, D068_RS19535, D068_RS20300, D068_RS09535, D068_RS19695, D068_RS01345, D068_RS13225, D068_RS19755, D068_RS19560, D068_RS19660, D068_RS13665, D068_RS19615, D068_RS13900, D068_RS06135, D068_RS19625, D068_RS13325, D068_RS19760, D068_RS19580, D068_RS06235, rnpA, D068_RS19300, rncS, D068_RS06190, rpoD, D068_RS10205, D068_RS08805, D068_RS19575, D068_RS06525, D068_RS18965, D068_RS18970

Subsystem: Exchange/demand reaction